Fructose and mannose metabolism - Haloferax volcanii wsp1
KEGG pathway hale00051
Organism: Haloferax volcanii wsp1 (Prokaryotes > Archaea > Methanobacteriota > Haloferax)
Projected from a reference pathway through KEGG orthologs, so not all of it need apply to this organism.
Class: Metabolism > Carbohydrate metabolism

[GDP-Man biosynthesis, Man => GDP-Man (module M01015, partly present)]
Step 1: D-Mannose => D-Mannose 6-phosphate. Reaction R01326. No gene is listed for this step.
Step 2: D-Mannose 6-phosphate <=> D-Mannose 1-phosphate (R01818, EC 5.4.2.8). Catalysed by phosphomannomutase / phosphoglucomutase: glmM (G3A49_00250).
Step 3: D-Mannose 1-phosphate => GDP-mannose. GTP + D-Mannose 1-phosphate <=> Diphosphate + GDP-mannose (R00885, EC 2.7.7.13). Catalysed by mannose-1-phosphate guanylyltransferase: G3A49_01700.

[Further reactions]
D-Fructose 1,6-bisphosphate => D-Fructose 6-phosphate. D-Fructose 1,6-bisphosphate + H2O <=> D-Fructose 6-phosphate + Orthophosphate (R00762, EC 3.1.3.11). Catalysed by fructose-1,6-bisphosphatase I: G3A49_10390, G3A49_14080.
D-Fructose 1,6-bisphosphate <=> D-Glyceraldehyde 3-phosphate. D-Fructose 1,6-bisphosphate <=> Glycerone phosphate + D-Glyceraldehyde 3-phosphate (R01068, EC 4.1.2.13). Catalysed by fructose-bisphosphate aldolase / 2-amino-3,7-dideoxy-D-threo-hept-6-ulosonate synthase: G3A49_03975.
D-Glyceraldehyde 3-phosphate <=> Glycerone phosphate (R01015, EC 5.3.1.1). Catalysed by triosephosphate isomerase (TIM): tpiA (G3A49_09700).
D-Fructose => D-Fructose 1-phosphate. ATP + D-Fructose <=> ADP + D-Fructose 1-phosphate (R00866, EC 2.7.1.3). Catalysed by ketohexokinase: G3A49_12105.
D-Fructose 1-phosphate <=> Glycerone phosphate + D-Glyceraldehyde (R02568, EC 4.1.2.13). Catalysed by fructose-bisphosphate aldolase / 2-amino-3,7-dideoxy-D-threo-hept-6-ulosonate synthase: G3A49_03975.
D-Fructose 1-phosphate => D-Fructose 1,6-bisphosphate. ATP + D-Fructose 1-phosphate <=> ADP + D-Fructose 1,6-bisphosphate (R13203, EC 2.7.1.56). Catalysed by 1-phosphofructokinase: G3A49_10650.
D-Fructose => D-Fructose 1-phosphate. Protein N(pi)-phospho-L-histidine + D-Fructose <=> Protein histidine + D-Fructose 1-phosphate (R03232, EC 2.7.1.202). Catalysed by fructose PTS system EIIA component: G3A49_10640; fructose PTS system EIIB component: G3A49_10625; fructose PTS system EIIBC or EIIC component: G3A49_10645.
L-Rhamnonate => 2-Dehydro-3-deoxy-L-rhamnonate. L-Rhamnonate <=> 2-Dehydro-3-deoxy-L-rhamnonate + H2O (R03774, EC 4.2.1.90). Catalysed by L-rhamnonate dehydratase: G3A49_06620.
2,4-Diketo-3-deoxy-L-fuconate => (S)-Lactate. 2,4-Diketo-3-deoxy-L-fuconate + H2O <=> (S)-Lactate + Pyruvate (R10691, EC 3.7.1.26). Catalysed by 2,4-didehydro-3-deoxy-L-rhamnonate hydrolase: G3A49_06605.
D-Sorbitol <=> D-Fructose. D-Sorbitol + NAD+ <=> D-Fructose + NADH + H+ (R00875, EC 1.1.1.14). Catalysed by L-iditol 2-dehydrogenase: G3A49_03075, G3A49_06625, G3A49_07060.
